Path2Models BMID000000141351: Primary bile acid biosynthesis
Organism: Aspergillus niger (strain CBS 513.88 / FGSC A1513)
4 reactions and 2 genes.
The model assigns no subsystems; reactions are grouped by the KEGG pathway of their KEGG reaction, so a group may be only a fragment of its pathway. Arrows are two-way because the pipeline did not curate directions.

- (25R)-3alpha,7alpha-dihydroxy-5beta-cholestan-26-oyl-CoA(4-) <-> (25S)-3α,7α-dihydroxy-5β-cholestanoyl-CoA in the intracellular. 3alpha,7alpha-dihydroxy-5beta-cholestanoyl-CoA 25-epimerase (EC 5.1.99.4), encoded by ANI_1_834084.
- (25R)-3alpha,7alpha,12alpha-trihydroxy-5beta-cholestan-26-oyl-CoA(4-) <-> (25S)-3α,7α,12α-trihydroxy-5β-cholestanoyl-CoA in the intracellular. 3alpha,7alpha,12alpha-trihydroxy-5beta-cholestan-26-oyl-CoA 25-epimerase (EC 5.1.99.4), encoded by ANI_1_834084.
- CoA + 3alpha,7alpha,12alpha-trihydroxy-24-oxo-5beta-cholestan-26-oyl-CoA(4-) <-> choloyl-CoA + propionyl-CoA(4-) in the intracellular. 3alpha,7alpha,12alpha-trihydroxy-5beta-cholanoyl-CoA:propanoyl-CoA C-acyltransferase (EC 2.3.1.154, 2.3.1.16, 2.3.1.176), encoded by ANI_1_216184.
- CoA + 3α,7α-dihydroxy-24-oxo-5β-cholestanoyl CoA <-> chenodeoxycholoyl-CoA + propionyl-CoA(4-) in the intracellular. Propanoyl-CoA:acetyl-CoA C-acyltransferase (EC 2.3.1.154, 2.3.1.176), encoded by ANI_1_216184.